Naphthalene degradation in Acinetobacter baumannii WC A 694
Subsystem of AGORA2 Acinetobacter baumannii WC A 694, a genome-scale metabolic model of Acinetobacter baumannii WC A 694, version 2.01. It holds 4 reactions and 3 genes.

reaction | equation | compartment | EC | gene rule | PMID
HSNOOX: salicylate,NADH:oxygen oxidoreductase | 4-Hydroxymethylsalicylate + 2 H+ + NADH + O2 -> 4-Hydroxymethylcatechol + CO2 + H2O + NAD+ | cytosol | 1.14.13.1 | ACINWCA694_RS12205 or ACINWCA694_RS08585 | -
MCREAOOX: salicylate,NADH:oxygen oxidoreductase | 2 H+ + m-Cresotic acid + NADH + O2 -> 4-Methylcatechol + CO2 + H2O + NAD+ | cytosol | 1.14.13.1 | ACINWCA694_RS12205 or ACINWCA694_RS08585 | -
SNCOAT: Acetyl-CoA:acetoacetyl-CoA transferase, alpha subunit (EC 2.8.3.8) | Naphthyl-2-methyl-succinic acid + Succinyl-CoA <-> Naphthyl-2-methyl-succinyl-CoA + Succinate | cytosol | 2.8.3.- | unknown gene and ACINWCA694_RS08925 | -
SNOOX: salicylate,NADH:oxygen oxidoreductase | 3-Methylsalicylate + 2 H+ + NADH + O2 -> 3-Methylcatechol + CO2 + H2O + NAD+ | cytosol | 1.14.13.1 | ACINWCA694_RS12205 or ACINWCA694_RS08585 | -